Reactions with no subsystem in Yarrowia lipolytica (part 1 of 4)
Subsystem of iYali_411 (rhto-GEM), a genome-scale metabolic model of Yarrowia lipolytica. It holds 656 reactions and 181 genes.

- UDP-D-glucose [cytoplasm] => (1-6)-beta-D-glucan [cell envelope] + H+ [cytoplasm] + UDP [cytoplasm]. 1,6-beta-glucan synthase, encoded by YALI0C14190g. PMID 8321211. Reaction included due to orthology and bidirectional BLAST with S. cerevisiae gene, added by getModelFromHomology
- acyl-CoA + 1-acyl-sn-glycerol 3-phosphate => coenzyme A + phosphatidate in the endoplasmic reticulum membrane. 1-acyl-sn-gylcerol-3-phosphate acyltransferase (EC 2.3.1.51), encoded by YALI0E18964g or YALI0F19514g. Reaction included due to bidirectional BLAST with S. cerevisiae gene, collapsed lipid metabolism
- acyl-CoA + 1-acyl-sn-glycerol 3-phosphate => coenzyme A + phosphatidate in the lipid particle. 1-acyl-sn-gylcerol-3-phosphate acyltransferase (EC 2.3.1.51), encoded by YALI0E18964g or YALI0F10010g or YALI0D17534g. Reaction included due to bidirectional BLAST with S. cerevisiae gene, collapsed lipid metabolism
- 4-amino-4-deoxychorismate => 4-aminobenzoate + H+ + pyruvate in the cytoplasm. 4-aminobenzoate synthase (EC 4.1.3.38), encoded by YALI0D16269g. KEGG R05553. Reaction included due to orthology with S. cerevisiae gene, added by getModelFromHomology
- 4-aminobenzoate [cytoplasm] <=> 4-aminobenzoate [extracellular]. 4-aminobenzoate transport, no gene assigned. Modeling reaction required for intercellular transport, gene unknown
- 4-aminobenzoate [cytoplasm] <=> 4-aminobenzoate [mitochondrion]. 4-aminobenzoate transport, no gene assigned. Modeling reaction required for intercellular transport, gene unknown
- H+ [extracellular] + pyruvate [extracellular] <=> H+ [cytoplasm] + pyruvate [cytoplasm]. pyruvate transport, encoded by YALI0C15488g or YALI0C21406g or YALI0D20108g or YALI0D24607g or YALI0E32901g. Reaction included due to orthology with S. cerevisiae gene, added by getModelFromHomology
- H+ [cytoplasm] + pyruvate [cytoplasm] => H+ [mitochondrion] + pyruvate [mitochondrion]. pyruvate transport, encoded by YALI0F00264g and YALI0C03223g. PMID 22628558. Reaction included due to orthology with S. cerevisiae gene, added by getModelFromHomology
- 4-diphospho-1D-myo-inositol pentakisphosphate + H2O <=> 2 H+ + myo-inositol hexakisphosphate + phosphate in the cytoplasm. 4PP-IP5 depyrophosphorylation to IP6 (EC 2.7.4.21, 2.7.4.24, 3.6.1.52, 3.6.1.60), encoded by YALI0A04675g or YALI0B13464g. PMID 17412958. KEGG R05779.
- 6-diphospho-1D-myo-inositol pentakisphosphate + H2O <=> 2 H+ + myo-inositol hexakisphosphate + phosphate in the cytoplasm. 6PP-IP5 depyrophosphorylation to IP6 (EC 2.7.4.21, 2.7.4.24, 3.6.1.52, 3.6.1.60), encoded by YALI0A04675g or YALI0B13464g. PMID 17412958. KEGG R05779.
- myo-inositol hexakisphosphate [cytoplasm] <=> myo-inositol hexakisphosphate [nucleus]. inositol hexakisphosphate transport, no gene assigned. Modeling reaction required for intercellular transport, gene unknown
- 5-diphospho-1D-myo-inositol pentakisphosphate + H2O => 2 H+ + myo-inositol hexakisphosphate + phosphate in the cytoplasm. 5-diphosphoinositol-1,2,3,4,6-pentakisphosphate diphosphohydrolase (EC 3.6.1.52, 3.6.1.60), encoded by YALI0A04675g. PMID 10419486. KEGG R05779. Reaction included due to orthology with S. cerevisiae gene, added by getModelFromHomology
- S-methyl-5-thio-alpha-D-ribose 1-phosphate <=> S-methyl-5-thio-D-ribulose 1-phosphate in the cytoplasm. 5-methylthioribose-1-phosphate isomerase, encoded by YALI0A16698g. PMID 14506228. KEGG R04420. Reaction curated in iYali4.0
- S-methyl-5-thio-D-ribulose 1-phosphate => 5-(methylsulfanyl)-2,3-dioxopentyl phosphate + H2O in the cytoplasm. 5-methylthio-5-deoxy-D-ribulose 1-phosphate dehydratase, encoded by YALI0C20427g. PMID 14506228. KEGG R07392. Reaction curated in iYali4.0
- 5-diphospho-1D-myo-inositol pentakisphosphate + 2 H+ + phosphate <=> 4,5-bis(diphospho)-1D-myo-inositol tetrakisphosphate + H2O in the cytoplasm. 5PP-IP5 pyrophosphorylation to 4,5-PP2-IP4 (EC 2.7.4.21, 2.7.4.24), encoded by YALI0B13464g. PMID 17412958. Reaction included due to orthology and bidirectional BLAST with S. cerevisiae gene, added by getModelFromHomology
- 5-diphospho-1D-myo-inositol pentakisphosphate + 2 H+ + phosphate <=> 5,6-bis(diphospho)-1D-myo-inositol tetrakisphosphate + H2O in the cytoplasm. 5PP-IP5 pyrophosphorylation to 5,6-PP2-IP4 (EC 2.7.4.21, 2.7.4.24), encoded by YALI0B13464g. PMID 17412958. Reaction included due to orthology and bidirectional BLAST with S. cerevisiae gene, added by getModelFromHomology
- 5,6-bis(diphospho)-1D-myo-inositol tetrakisphosphate + 3 H2O => 6 H+ + myo-inositol 1,3,4,5,6-pentakisphosphate + 3 phosphate in the cytoplasm. diphosphoinositol-1,3,4,6-tetrakisphosphate diphosphohydrolase (EC 3.6.1.52, 3.6.1.60), encoded by YALI0A04675g. PMID 10419486. Reaction included due to orthology with S. cerevisiae gene, added by getModelFromHomology
- myo-inositol 1,3,4,5,6-pentakisphosphate [cytoplasm] <=> myo-inositol 1,3,4,5,6-pentakisphosphate [nucleus]. 1D-myo-inositol 1,3,4,5,6-pentakisphosphate diffusion, no gene assigned. Modeling reaction required for intercellular transport, gene unknown
- 2',3'-cyclic AMP + H+ + H2O => adenosine 2'-phosphate in the cytoplasm. ADP-ribose 2,3-cyclic phosphodiesterase (EC 3.1.4.37), encoded by YALI0A20295g. PMID 10734185. Reaction included due to orthology with S. cerevisiae gene, added by getModelFromHomology
- H2O + 7,8-dihydroneopterin 3'-phosphate => 7,8-dihydroneopterin + phosphate in the cytoplasm. dihydroneopterin monophosphate dephosphorylase (EC 3.6.-.-), encoded by YALI0E33495g. KEGG R04621. Reaction included due to bidirectional BLAST with S. cerevisiae gene, added by getModelFromHomology
- 7,8-dihydroneopterin [cytoplasm] <=> 7,8-dihydroneopterin [mitochondrion]. dhnpt transport, no gene assigned. Modeling reaction required for intercellular transport, gene unknown
- ethyl acetate + H2O => acetate + ethanol + H+ in the cytoplasm. ethyl acetate-hydrolyzing esterase (EC 3.1.-.-), encoded by YALI0B07227g. PMID 10855721. Reaction included due to orthology with S. cerevisiae gene, added by getModelFromHomology
- acetate [cytoplasm] <=> acetate [extracellular]. acetate transport, encoded by YALI0C23298g or YALI0C23617g or YALI0E12837g or YALI0E27291g or YALI0F13145g or YALI0F16225g. PMID 14968426. Reaction included due to bidirectional BLAST with S. cerevisiae gene, added by getModelFromHomology
- acetate [cytoplasm] <=> acetate [nucleus]. acetate transport, no gene assigned. Modeling reaction required for intercellular transport, gene unknown
- ethanol [cytoplasm] <=> ethanol [extracellular]. ethanol transport, no gene assigned. Modeling reaction required for intercellular transport, gene unknown
- ethanol [cytoplasm] <=> ethanol [mitochondrion]. ethanol transport, mitochondrial, no gene assigned. Modeling reaction required for intercellular transport, gene unknown
- 2 glutathione + hydrogen peroxide <=> glutathione disulfide + 2 H2O in the mitochondrion. glutathione peroxidase, mitochondria, encoded by YALI0F21219g. PMID 12138088. KEGG R00274. Reaction included due to orthology with S. cerevisiae gene, added by getModelFromHomology
- heme o + NADH + oxygen => H2O + heme a + NAD in the mitochondrion. heme O monooxygenase (EC 1.18.1.6), encoded by YALI0B14839g and YALI0B02222g. PMID 11788607. Reaction included due to orthology with S. cerevisiae gene, added by getModelFromHomology
- heme a [mitochondrion] <=> heme a [cytoplasm]. heme a transport, no gene assigned. Modeling reaction required for intercellular transport, gene unknown
- hydrogen peroxide + TRX1 => 2 H2O + TRX1 disulphide in the cytoplasm. hydrogen peroxide reductase (thioredoxin) (EC 1.11.1.15), encoded by YALI0E31647g and YALI0B15125g. PMID 15210711. Reaction included due to orthology and bidirectional BLAST with S. cerevisiae gene, added by getModelFromHomology, manual curated grRules
- TRX1 disulphide [cytoplasm] <=> TRX1 disulphide [peroxisome]. oxidized thioredoxin transport, no gene assigned. Modeling reaction required for intercellular transport, gene unknown
- hydrogen peroxide + TRX1 => 2 H2O + TRX1 disulphide in the mitochondrion. hydrogen peroxide reductase (thioredoxin) (EC 1.11.1.15), encoded by YALI0F08195g and YALI0F01496g. PMID 10821871. Reaction included due to orthology and bidirectional BLAST with S. cerevisiae gene, added by getModelFromHomology, manual curated grRules
- H2O + isoamyl acetate => acetate + H+ + isoamylol in the cytoplasm. isoamyl acetate-hydrolyzing esterase (EC 3.1.-.-), encoded by YALI0B07227g. PMID 10855721. Reaction included due to orthology with S. cerevisiae gene, added by getModelFromHomology
- isoamylol [cytoplasm] <=> isoamylol [extracellular]. isoamyl alcohol transport, no gene assigned. Modeling reaction required for intercellular transport, gene unknown
- isoamylol [cytoplasm] <=> isoamylol [mitochondrion]. isoamyl alcohol transport, no gene assigned. Modeling reaction required for intercellular transport, gene unknown
- H2O + isobutyl acetate => acetate + H+ + isobutanol in the cytoplasm. isobutyl acetate-hydrolyzing esterase (EC 3.1.-.-), encoded by YALI0B07227g. PMID 10855721. Reaction included due to orthology with S. cerevisiae gene, added by getModelFromHomology
- isobutanol [cytoplasm] <=> isobutanol [extracellular]. isobutyl alcohol transport, no gene assigned. Modeling reaction required for intercellular transport, gene unknown
- isobutanol [cytoplasm] <=> isobutanol [mitochondrion]. isobutyl alcohol transport, no gene assigned. Modeling reaction required for intercellular transport, gene unknown
- H2O + leukotriene A4 <=> (5S,6S)-di-HETE in the cytoplasm. leukotriene A4 hydrolase (EC 3.3.2.6), encoded by YALI0F00396g. PMID 11601994. Reaction included due to bidirectional BLAST with S. cerevisiae gene, added by getModelFromHomology
- H2O + leukotriene A4 <=> (5S,6S)-di-HETE in the nucleus. leukotriene A4 hydrolase (EC 3.3.2.6), encoded by YALI0F00396g. PMID 11601994. Reaction included due to bidirectional BLAST with S. cerevisiae gene, added by getModelFromHomology
- H2O + leukotriene A4 <=> Delta(6)-trans,Delta(8)-cis-leukotriene B4 in the cytoplasm. leukotriene A4 hydrolase (EC 3.3.2.6), encoded by YALI0F00396g. PMID 11601994. Reaction included due to bidirectional BLAST with S. cerevisiae gene, added by getModelFromHomology
- H2O + leukotriene A4 <=> Delta(6)-trans,Delta(8)-cis-leukotriene B4 in the nucleus. leukotriene A4 hydrolase (EC 3.3.2.6), encoded by YALI0F00396g. PMID 11601994. Reaction included due to bidirectional BLAST with S. cerevisiae gene, added by getModelFromHomology
- H2O + leukotriene A4 <=> leukotriene B4 in the cytoplasm. leukotriene A4 hydrolase (EC 3.3.2.6), encoded by YALI0F00396g. PMID 11601994. KEGG R03057. Reaction included due to bidirectional BLAST with S. cerevisiae gene, added by getModelFromHomology
- H2O + leukotriene A4 <=> leukotriene B4 in the nucleus. leukotriene A4 hydrolase (EC 3.3.2.6), encoded by YALI0F00396g. PMID 11601994. KEGG R03057. Reaction included due to bidirectional BLAST with S. cerevisiae gene, added by getModelFromHomology
- H+ [cytoplasm] + NADH [cytoplasm] + ubiquinone-6 [mitochondrion] => NAD [cytoplasm] + ubiquinol-6 [mitochondrion]. NADH dehydrogenase, cytosolic/mitochondrial (EC 1.6.5.9), encoded by YALI0F25135g. PMID 9733747. Reaction included due to orthology and bidirectional BLAST with S. cerevisiae gene, added by getModelFromHomology
- H+ + NADH + ubiquinone-6 => NAD + ubiquinol-6 in the mitochondrion. NADH:ubiquinone oxidoreductase (EC 1.6.5.9), encoded by YALI0F25135g. Reaction included due to orthology and bidirectional BLAST with S. cerevisiae gene, added by getModelFromHomology
- H2O + UDP => H+ + phosphate + UMP in the Golgi. nucleoside diphosphatase (EC 3.6.1.42), encoded by YALI0C17941g. KEGG R00155. Reaction included due to orthology and bidirectional BLAST with S. cerevisiae gene, added by getModelFromHomology
- GDP + H2O => GMP + H+ + phosphate in the Golgi. nucleoside-diphosphatase (GDP), Golgi (EC 3.6.1.42), encoded by YALI0C17941g. KEGG R00328. Reaction included due to orthology and bidirectional BLAST with S. cerevisiae gene, added by getModelFromHomology
- GDP-alpha-D-mannose [cytoplasm] + GMP [Golgi] => GDP-alpha-D-mannose [Golgi] + GMP [cytoplasm]. GDP-mannose antiport, encoded by YALI0F21791g. PMID 9395539. Reaction included due to bidirectional BLAST with S. cerevisiae gene, added by getModelFromHomology
- GDP-alpha-D-mannose [cytoplasm] <=> GDP-alpha-D-mannose [Golgi]. GDP-alpha-D-mannose transport, no gene assigned. Modeling reaction required for intercellular transport, gene unknown
- GMP + H2O => guanosine + phosphate in the cytoplasm. 5'-nucleotidase (GMP), encoded by YALI0F26785g. PMID 23670538. Reaction included due to orthology with S. cerevisiae gene, added by getModelFromHomology
- guanosine [cytoplasm] => guanosine [mitochondrion]. guanosine transport, no gene assigned. Modeling reaction required for intercellular transport, gene unknown
- ATP [cytoplasm] + H2O [cytoplasm] + taurocholic acid [cytoplasm] => ADP [cytoplasm] + H+ [cytoplasm] + phosphate [cytoplasm] + taurocholic acid [vacuole]. taurcholate via ABC system, encoded by YALI0E14234g. PMID 9182565. Reaction included due to bidirectional BLAST with S. cerevisiae gene, added by getModelFromHomology
- hydrogen peroxide + TRX1 => 2 H2O + TRX1 disulphide in the nucleus. thioredoxin (EC 1.11.1.15), encoded by YALI0E31647g and YALI0E19448g. PMID 12730197. Reaction included due to orthology and bidirectional BLAST with S. cerevisiae gene, added by getModelFromHomology, manual curated grRules
- (R)-mevalonate [extracellular] <=> (R)-mevalonate [cytoplasm]. (R)-mevalonate transport, no gene assigned. PMID 15215118. Modeling reaction required for intercellular transport, gene unknown
- 3-hexaprenyl-4,5-dihydroxybenzoic acid [cytoplasm] <=> 3-hexaprenyl-4,5-dihydroxybenzoic acid [mitochondrion]. 3-hexaprenyl-4,5-dihydroxybenzoate transport, no gene assigned. PMID 11583838. Modeling reaction required for intercellular transport, gene unknown
- gamma-aminobutyrate [extracellular] + H+ [extracellular] => gamma-aminobutyrate [cytoplasm] + H+ [cytoplasm]. 4-aminobutyrate transport, encoded by YALI0A03135g or YALI0A07579g or YALI0A19558g or YALI0B09537g or YALI0D00495g or YALI0D15422g or YALI0D17688g or YALI0E07205g or YALI0F01078g. Reaction included due to orthology and bidirectional BLAST with S. cerevisiae gene, added by getModelFromHomology
- gamma-aminobutyrate [cytoplasm] <=> gamma-aminobutyrate [mitochondrion]. 4-aminobutyrate transport, no gene assigned. Modeling reaction required for intercellular transport, gene unknown
- 5-aminolevulinate [extracellular] + H+ [extracellular] => 5-aminolevulinate [cytoplasm] + H+ [cytoplasm]. 5-aminolevulinate transport, encoded by YALI0A03135g or YALI0A07579g or YALI0A19558g or YALI0D00495g or YALI0D17688g or YALI0E07205g or YALI0F01078g. Reaction included due to orthology and bidirectional BLAST with S. cerevisiae gene, added by getModelFromHomology
- 5-aminolevulinate [cytoplasm] <=> 5-aminolevulinate [mitochondrion]. 5-aminolevulinate transport, no gene assigned. Modeling reaction required for intercellular transport, gene unknown
- 5-formyltetrahydrofolic acid [extracellular] <=> 5-formyltetrahydrofolic acid [cytoplasm]. 5-formyltetrahydrofolic acid transport, no gene assigned. PMID 8573145. Modeling reaction required for intercellular transport, gene unknown
- H+ [extracellular] + 8-amino-7-oxononanoate [extracellular] <=> H+ [cytoplasm] + 8-amino-7-oxononanoate [cytoplasm]. 8-Amino-7-oxononanoate transport, encoded by YALI0F01078g or YALI0A19558g or YALI0E07205g or YALI0D17688g or YALI0A03135g or YALI0D00495g or YALI0E18139g or YALI0A07579g. PMID 10333520. Reaction curated in iYali4.0
- ethyl acetate [cytoplasm] => ethyl acetate [extracellular]. acetic ester transport, no gene assigned. PMID 10653746. Modeling reaction required for intercellular transport, gene unknown
- adenine [extracellular] + H+ [extracellular] => adenine [cytoplasm] + H+ [cytoplasm]. adenine transport, encoded by YALI0D07392g or YALI0F30569g.
- adenine [cytoplasm] <=> adenine [mitochondrion]. adenine transport, no gene assigned. Modeling reaction required for intercellular transport, gene unknown
- adenosine [extracellular] + H+ [extracellular] => adenosine [cytoplasm] + H+ [cytoplasm]. adenosine transport, encoded by YALI0C23342g. PMID 10827169. Reaction included due to orthology with S. cerevisiae gene, added by getModelFromHomology
- ADP [cytoplasm] + ATP [mitochondrion] <=> ADP [mitochondrion] + ATP [cytoplasm]. ADP/ATP transporter, encoded by YALI0A10659g or YALI0D08228g or YALI0F19712g. PMID 22672422, 7003152, 14998997. Reaction included due to bidirectional BLAST with S. cerevisiae gene, added by getModelFromHomology
- ADP [peroxisome] + ATP [cytoplasm] + H+ [peroxisome] => ADP [cytoplasm] + ATP [peroxisome] + H+ [cytoplasm]. ADP/ATP transporter, encoded by YALI0E03058g. Reaction included due to orthology and bidirectional BLAST with S. cerevisiae gene, added by getModelFromHomology
- allantoate [extracellular] => allantoate [cytoplasm]. allantoate uniport, encoded by YALI0C13574g or YALI0C16907g or YALI0D05819g or YALI0D13970g or YALI0F16423g. Reaction included due to bidirectional BLAST with S. cerevisiae gene, added by getModelFromHomology
- allantoin [extracellular] => allantoin [cytoplasm]. allantoin uniport, encoded by YALI0D05621g. Reaction included due to orthology and bidirectional BLAST with S. cerevisiae gene, added by getModelFromHomology
- ammonium [extracellular] <=> ammonium [cytoplasm]. ammonia transport, encoded by YALI0E27203g or YALI0F12925g or YALI0F16896g. PMID 12966084. Reaction included due to orthology and bidirectional BLAST with S. cerevisiae gene, added by getModelFromHomology
- AMP [peroxisome] + ATP [cytoplasm] + H+ [peroxisome] => AMP [cytoplasm] + ATP [peroxisome] + H+ [cytoplasm]. AMP/ATP transporter, encoded by YALI0E03058g. Reaction included due to orthology and bidirectional BLAST with S. cerevisiae gene, added by getModelFromHomology
- H+ [extracellular] + biotin [extracellular] => biotin [cytoplasm] + H+ [cytoplasm]. biotin uptake, encoded by YALI0C00627g or YALI0C17281g or YALI0C17303g. Reaction included due to bidirectional BLAST with S. cerevisiae gene, added by getModelFromHomology
- choline [extracellular] + H+ [extracellular] => choline [cytoplasm] + H+ [cytoplasm]. choline transport, encoded by YALI0A18183g. Reaction included due to orthology and bidirectional BLAST with S. cerevisiae gene, added by getModelFromHomology
- choline [cell envelope] <=> choline [cytoplasm]. choline transport, no gene assigned. Modeling reaction required for intercellular transport, gene unknown
- coenzyme A [cytoplasm] => coenzyme A [mitochondrion]. coenzyme A transport, encoded by YALI0F15433g. PMID 11158296. Reaction included due to orthology and bidirectional BLAST with S. cerevisiae gene, added by getModelFromHomology
- CMP [mitochondrion] + CTP [cytoplasm] + H+ [cytoplasm] => CMP [cytoplasm] + CTP [mitochondrion] + H+ [mitochondrion]. CTP transport, encoded by YALI0F05500g. PMID 16844075. Reaction included due to orthology and bidirectional BLAST with S. cerevisiae gene, added by getModelFromHomology
- CTP [mitochondrion] <=> CTP [mitochondrial membrane]. CTP transport, mitochondrion-mitochondrial membrane, no gene assigned. Modeling reaction required for intercellular transport, gene unknown
- CMP [mitochondrion] + CTP [cytoplasm] + 2 H+ [cytoplasm] => CMP [cytoplasm] + CTP [mitochondrion] + 2 H+ [mitochondrion]. CTP/CMP antiport, encoded by YALI0F05500g. PMID 16194150. Reaction included due to orthology and bidirectional BLAST with S. cerevisiae gene, added by getModelFromHomology
- cytidine [extracellular] + H+ [extracellular] => cytidine [cytoplasm] + H+ [cytoplasm]. cytidine transport, encoded by YALI0C23342g. PMID 10827170. Reaction included due to orthology with S. cerevisiae gene, added by getModelFromHomology
- cytosine [extracellular] + H+ [extracellular] => cytosine [cytoplasm] + H+ [cytoplasm]. cytosine transport, encoded by YALI0D07392g or YALI0F30569g.
- (R)-lactate [extracellular] + H+ [extracellular] <=> (R)-lactate [cytoplasm] + H+ [cytoplasm]. D-lactate transport, encoded by YALI0C15488g or YALI0C21406g or YALI0D20108g or YALI0D24607g or YALI0E32901g.
- (R)-lactate [cytoplasm] + H+ [cytoplasm] => (R)-lactate [mitochondrion] + H+ [mitochondrion]. D-lactate transport, no gene assigned. PMID 14871487. Modeling reaction required for intercellular transport, gene unknown
- episterol [extracellular] <=> episterol [cytoplasm]. episterol transport, encoded by YALI0E14729g or YALI0F17996g or YALI0D25828g or YALI0B02544g or YALI0C20265g or YALI0B12980g. PMID 12077145. Reaction curated in iYali4.0
- episterol [cytoplasm] <=> episterol [endoplasmic reticulum membrane]. episterol transport, cytoplasm-ER membrane, no gene assigned. Modeling reaction required for intercellular transport, gene unknown
- episterol [endoplasmic reticulum membrane] <=> episterol [lipid particle]. episterol transport, ER membrane-lipid particle, no gene assigned. Modeling reaction required for intercellular transport, gene unknown
- ergosterol [extracellular] <=> ergosterol [cytoplasm]. ergosterol transport, encoded by YALI0E14729g or YALI0F17996g or YALI0D25828g or YALI0B02544g or YALI0C20265g or YALI0B12980g. PMID 12077145. Reaction curated in iYali4.0
- ergosterol + UDP-D-glucose => ergosterol 3-beta-D-glucoside + H+ + UDP in the cytoplasm. UDP-glucose:ergosterol glucosyltransferase (EC 2.4.1.173), encoded by YALI0D18403g. PMID 10224056. Reaction included due to orthology and bidirectional BLAST with S. cerevisiae gene, added by getModelFromHomology
- ergosterol [endoplasmic reticulum] <=> ergosterol [cytoplasm]. ergosterol transport, no gene assigned. Modeling reaction required for intercellular transport, gene unknown
- ergosterol [cytoplasm] <=> ergosterol [lipid particle]. ergosterol transport, no gene assigned. Modeling reaction required for intercellular transport, gene unknown
- ergosterol [cytoplasm] <=> ergosterol [cell envelope]. ergosterol transport, no gene assigned. Modeling reaction required for intercellular transport, gene unknown
- ergosterol [cytoplasm] <=> ergosterol [endoplasmic reticulum membrane]. ergosterol transport, cytoplasm-ER membrane, no gene assigned. Modeling reaction required for intercellular transport, gene unknown
- ergosterol [endoplasmic reticulum] <=> ergosterol [endoplasmic reticulum membrane]. ergosterol transport, ER-ER membrane, no gene assigned. Modeling reaction required for intercellular transport, gene unknown
- ethanolamine [extracellular] <=> ethanolamine [cytoplasm]. ethanolamine transport, no gene assigned. PMID 15201274. Modeling reaction required for intercellular transport, gene unknown
- FADH2 [mitochondrion] => FADH2 [cytoplasm]. fadH2 transport, encoded by YALI0A16863g. PMID 8631763. Reaction included due to orthology with S. cerevisiae gene, added by getModelFromHomology
- fecosterol [extracellular] <=> fecosterol [cytoplasm]. fecosterol transport, encoded by YALI0B02544g or YALI0F17996g or YALI0B12980g or YALI0C20265g or YALI0E14729g. PMID 12077145. Reaction curated in iYali4.0
- fecosterol [cytoplasm] <=> fecosterol [endoplasmic reticulum membrane]. fecosterol transport, cytoplasm-ER membrane, no gene assigned. Modeling reaction required for intercellular transport, gene unknown
- fecosterol [endoplasmic reticulum membrane] <=> fecosterol [lipid particle]. fecosterol transport, ER membrane-lipid particle, no gene assigned. Modeling reaction required for intercellular transport, gene unknown
- folate [extracellular] <=> folate [cytoplasm]. folic acid transport, no gene assigned. PMID 15215118. Modeling reaction required for intercellular transport, gene unknown
- glutathione [extracellular] => glutathione [cytoplasm]. glutathione transport, encoded by YALI0C22616g. PMID 10788431. Reaction curated in iYali4.0
- ATP [cytoplasm] + glutathione [cytoplasm] + H2O [cytoplasm] => ADP [cytoplasm] + glutathione [vacuole] + H+ [cytoplasm] + phosphate [cytoplasm]. reduced glutathione via ABC system, encoded by YALI0E25069g or YALI0F12089g. PMID 9729482.
- glutathione [cytoplasm] <=> glutathione [vacuole]. glutathione transport, encoded by YALI0E25069g or YALI0F12089g. PMID 10790694. Reaction included due to orthology with S. cerevisiae gene, added by getModelFromHomology
- 1-(sn-glycero-3-phospho)-1D-myo-inositol [extracellular] <=> 1-(sn-glycero-3-phospho)-1D-myo-inositol [cytoplasm]. glycero-3-phospho-1-inositol transport, encoded by YALI0D08382g. PMID 15145930. Reaction included due to bidirectional BLAST with S. cerevisiae gene, added by getModelFromHomology
- 1-(sn-glycero-3-phospho)-1D-myo-inositol [cell envelope] <=> 1-(sn-glycero-3-phospho)-1D-myo-inositol [cytoplasm]. 1-(sn-glycero-3-phospho)-1D-myo-inositol transport, cell envelope-cytoplasm, no gene assigned. Modeling reaction required for intercellular transport, gene unknown
- sn-glycero-3-phosphocholine [extracellular] <=> sn-glycero-3-phosphocholine [cytoplasm]. glycero-3-phosphocholine transport, encoded by YALI0D08382g. PMID 15145930. Reaction included due to bidirectional BLAST with S. cerevisiae gene, added by getModelFromHomology
- sn-glycero-3-phosphocholine [endoplasmic reticulum membrane] <=> sn-glycero-3-phosphocholine [cytoplasm]. sn-glycero-3-phosphocholine transport, ER membrane-cytoplasm, no gene assigned. Modeling reaction required for intercellular transport, gene unknown
- sn-glycero-3-phosphocholine [cell envelope] <=> sn-glycero-3-phosphocholine [cytoplasm]. sn-glycero-3-phosphocholine transport, cell envelope-cytoplasm, no gene assigned. Modeling reaction required for intercellular transport, gene unknown
- H+ [extracellular] + L-glycine [extracellular] <=> H+ [cytoplasm] + L-glycine [cytoplasm]. glycine transport, encoded by YALI0B09537g or YALI0B16522g or YALI0B19492g or YALI0B19800g or YALI0C00451g or YALI0C09889g or YALI0C17237g or YALI0D15422g or YALI0E10219g or YALI0F19866g. PMID 9573211. Reaction included due to orthology and bidirectional BLAST with S. cerevisiae gene, added by getModelFromHomology
- L-glycine [cytoplasm] <=> L-glycine [mitochondrion]. glycine transport, no gene assigned. Modeling reaction required for intercellular transport, gene unknown
- glycogen [cytoplasm] => glycogen [vacuole]. glycogen vacuolar 'transport' via autophagy, no gene assigned. PMID 11486014. Modeling reaction required for intercellular transport, gene unknown
- GDP [mitochondrion] + GTP [cytoplasm] + H+ [cytoplasm] => GDP [cytoplasm] + GTP [mitochondrion] + H+ [mitochondrion]. GTP/GDP translocase, encoded by YALI0C14498g. PMID 14998997. Reaction included due to orthology and bidirectional BLAST with S. cerevisiae gene, added by getModelFromHomology
- guanine [extracellular] + H+ [extracellular] <=> guanine [cytoplasm] + H+ [cytoplasm]. guanine transport, encoded by YALI0D07392g or YALI0F30569g. Reaction included due to orthology with S. cerevisiae gene, added by getModelFromHomology
- guanine [cytoplasm] <=> guanine [mitochondrion]. guanine transport, no gene assigned. Modeling reaction required for intercellular transport, gene unknown
- H+ [extracellular] + myo-inositol [extracellular] => H+ [cytoplasm] + myo-inositol [cytoplasm]. inositol transport, encoded by YALI0F23903g. Reaction included due to orthology and bidirectional BLAST with S. cerevisiae gene, added by getModelFromHomology
- myo-inositol [cytoplasm] <=> myo-inositol [endoplasmic reticulum membrane]. myo-inositol transport, cytoplasm-ER membrane, no gene assigned. Modeling reaction required for intercellular transport, gene unknown
- iron [cytoplasm] => iron [mitochondrion]. iron (II) transport, no gene assigned. PMID 9660806. Modeling reaction required for intercellular transport, gene unknown
- isoamyl acetate [cytoplasm] => isoamyl acetate [extracellular]. isoamyl acetate transport, no gene assigned. PMID 10653746. Modeling reaction required for intercellular transport, gene unknown
- isobutyl acetate [cytoplasm] => isobutyl acetate [extracellular]. isobutyl acetate transport, no gene assigned. PMID 10653746. Modeling reaction required for intercellular transport, gene unknown
- isopentenyl diphosphate [cytoplasm] <=> isopentenyl diphosphate [mitochondrion]. isopentenyl diphosphate transport, no gene assigned. PMID 11583838. Modeling reaction required for intercellular transport, gene unknown
- H+ [extracellular] + L-alanine [extracellular] <=> H+ [cytoplasm] + L-alanine [cytoplasm]. L-alanine transport, encoded by YALI0B09537g or YALI0B16522g or YALI0B19492g or YALI0B19800g or YALI0C00451g or YALI0C09889g or YALI0C17237g or YALI0D15422g or YALI0E10219g or YALI0F19866g. PMID 7495881, 9489675. Reaction included due to orthology and bidirectional BLAST with S. cerevisiae gene, added by getModelFromHomology
- H+ [extracellular] + L-arginine [extracellular] <=> H+ [cytoplasm] + L-arginine [cytoplasm]. L-arganine transport, encoded by YALI0B16522g or YALI0B19338g or YALI0B19492g or YALI0B19800g or YALI0C00451g or YALI0C09889g or YALI0C17237g or YALI0E10219g or YALI0F19866g. Reaction included due to orthology with S. cerevisiae gene, added by getModelFromHomology
- H+ [cytoplasm] + L-arginine [cytoplasm] => H+ [mitochondrion] + L-arginine [mitochondrion]. arginine transport, no gene assigned. PMID 9874237. Modeling reaction required for intercellular transport, gene unknown
- H+ [extracellular] + L-asparagine [extracellular] <=> H+ [cytoplasm] + L-asparagine [cytoplasm]. L-asparagine transport, encoded by YALI0B16522g or YALI0B19492g or YALI0B19800g or YALI0C00451g or YALI0C09889g or YALI0C17237g or YALI0D15422g or YALI0E10219g or YALI0F19866g. PMID 8660458. Reaction included due to orthology with S. cerevisiae gene, added by getModelFromHomology
- H+ [vacuole] + L-asparagine [cytoplasm] => H+ [cytoplasm] + L-asparagine [vacuole]. L-asparagine transport, encoded by YALI0F30063g. PMID 11274162. Reaction included due to orthology and bidirectional BLAST with S. cerevisiae gene, added by getModelFromHomology
- L-asparagine [cytoplasm] => L-asparagine [mitochondrion]. asparagine transport, no gene assigned. Modeling reaction required for intercellular transport, gene unknown
- H+ [vacuole] + L-aspartate [vacuole] => H+ [cytoplasm] + L-aspartate [cytoplasm]. L-aspartate transport, encoded by YALI0D11836g. PMID 11274162. Reaction included due to orthology and bidirectional BLAST with S. cerevisiae gene, added by getModelFromHomology
- H+ [extracellular] + L-aspartate [extracellular] <=> H+ [cytoplasm] + L-aspartate [cytoplasm]. L-aspartate transport, encoded by YALI0B16522g or YALI0B19492g or YALI0B19800g or YALI0C00451g or YALI0C09889g or YALI0C17237g or YALI0D15422g or YALI0E10219g or YALI0E20713g or YALI0F19866g. Reaction included due to orthology with S. cerevisiae gene, added by getModelFromHomology
- L-aspartate [cytoplasm] + L-glutamate [peroxisome] <=> L-glutamate [cytoplasm] + L-aspartate [peroxisome]. aspartate-glutamate transporter, no gene assigned. Modeling reaction required for intercellular transport, gene unknown
- L-aspartate [mitochondrion] + L-glutamate [cytoplasm] => L-aspartate [cytoplasm] + L-glutamate [mitochondrion]. aspartate-glutamate transporter, encoded by YALI0D26147g. PMID 14622413. Reaction included due to orthology and bidirectional BLAST with S. cerevisiae gene, added by getModelFromHomology
- L-glutamate [cytoplasm] => L-glutamate [mitochondrion]. L-glutamate transport, encoded by YALI0D26147g. PMID 14622413. Reaction included due to orthology and bidirectional BLAST with S. cerevisiae gene, added by getModelFromHomology
- H+ [extracellular] + L-glutamate [extracellular] <=> H+ [cytoplasm] + L-glutamate [cytoplasm]. L-glutamate transport, encoded by YALI0B16522g or YALI0B19492g or YALI0B19800g or YALI0C00451g or YALI0C09889g or YALI0C17237g or YALI0D15422g or YALI0E10219g or YALI0E20713g or YALI0F19866g. Reaction included due to orthology with S. cerevisiae gene, added by getModelFromHomology
- L-glutamate [cytoplasm] <=> L-glutamate [nucleus]. L-glutamate transport, no gene assigned. Modeling reaction required for intercellular transport, gene unknown
- (R)-carnitine [extracellular] <=> (R)-carnitine [cytoplasm]. L-carnitine transport, encoded by YALI0C07678g. Reaction included due to orthology and bidirectional BLAST with S. cerevisiae gene, added by getModelFromHomology
- (R)-carnitine [cytoplasm] => (R)-carnitine [peroxisome]. carnitine transport, no gene assigned. Modeling reaction required for intercellular transport, gene unknown
- (R)-carnitine [cytoplasm] + O-acetylcarnitine [peroxisome] => (R)-carnitine [peroxisome] + O-acetylcarnitine [cytoplasm]. carnitine-acetylcarnitine carrier, no gene assigned. Modeling reaction required for intercellular transport, gene unknown
- (R)-carnitine [mitochondrion] + O-acetylcarnitine [cytoplasm] => (R)-carnitine [cytoplasm] + O-acetylcarnitine [mitochondrion]. carnithine-acetylcarnithine carrier, encoded by YALI0C02431g. Reaction included due to orthology and bidirectional BLAST with S. cerevisiae gene, added by getModelFromHomology
- O-acetylcarnitine [cytoplasm] => O-acetylcarnitine [mitochondrion]. O-acetylcarnintine transport into mitochondria, no gene assigned. Modeling reaction required for intercellular transport, gene unknown
- H+ [extracellular] + L-cysteine [extracellular] <=> H+ [cytoplasm] + L-cysteine [cytoplasm]. L-cystine transport, encoded by YALI0B16522g or YALI0B19492g or YALI0B19800g or YALI0C09889g or YALI0C17237g or YALI0E10219g or YALI0F19866g. PMID 9573211. Reaction included due to orthology and bidirectional BLAST with S. cerevisiae gene, added by getModelFromHomology
- H+ [vacuole] + L-glutamate [vacuole] => H+ [cytoplasm] + L-glutamate [cytoplasm]. L-glutamate transport, encoded by YALI0D11836g. PMID 11274162. Reaction included due to orthology and bidirectional BLAST with S. cerevisiae gene, added by getModelFromHomology
- H+ [extracellular] + L-glutamine [extracellular] <=> H+ [cytoplasm] + L-glutamine [cytoplasm]. L-glutamine transport, encoded by YALI0B16522g or YALI0B19492g or YALI0B19800g or YALI0C00451g or YALI0C09889g or YALI0C17237g or YALI0D15422g or YALI0E10219g or YALI0F19866g. Reaction included due to orthology with S. cerevisiae gene, added by getModelFromHomology
- H+ [vacuole] + L-glutamine [cytoplasm] => H+ [cytoplasm] + L-glutamine [vacuole]. L-glutamine transport, encoded by YALI0F30063g. PMID 11274162. Reaction included due to orthology and bidirectional BLAST with S. cerevisiae gene, added by getModelFromHomology
- L-glutamine [cytoplasm] <=> L-glutamine [nucleus]. L-glutamine transport, no gene assigned. Modeling reaction required for intercellular transport, gene unknown
- H+ [extracellular] + L-histidine [extracellular] <=> H+ [cytoplasm] + L-histidine [cytoplasm]. L-histidine transport, encoded by YALI0B16522g or YALI0B19492g or YALI0B19800g or YALI0C09889g or YALI0C17237g or YALI0E10219g or YALI0F19866g. Reaction included due to orthology and bidirectional BLAST with S. cerevisiae gene, added by getModelFromHomology
- L-histidine + S-adenosyl-L-methionine => H+ + N(pros)-methyl-L-histidine + S-adenosyl-L-homocysteine in the cytoplasm. hnRNP arginine N-methyltransferase (EC 2.1.1.-), encoded by YALI0E18282g. PMID 8647869. KEGG R01159. Reaction included due to orthology and bidirectional BLAST with S. cerevisiae gene, added by getModelFromHomology
- S-adenosyl-L-homocysteine [cytoplasm] <=> S-adenosyl-L-homocysteine [mitochondrion]. S-adenosyl-L-homocysteine transport, no gene assigned. Modeling reaction required for intercellular transport, gene unknown
- S-adenosyl-L-homocysteine [cytoplasm] <=> S-adenosyl-L-homocysteine [endoplasmic reticulum membrane]. S-adenosyl-L-homocysteine transport, cytoplasm-ER membrane, no gene assigned. Modeling reaction required for intercellular transport, gene unknown
- L-histidine [cytoplasm] => L-histidine [mitochondrion]. L-histidine transport, mitochondrial, no gene assigned. Modeling reaction required for intercellular transport, gene unknown
- H+ [extracellular] + L-isoleucine [extracellular] <=> H+ [cytoplasm] + L-isoleucine [cytoplasm]. L-isoleucine transport, encoded by YALI0B16522g or YALI0B19492g or YALI0B19800g or YALI0C09889g or YALI0C17237g or YALI0E10219g or YALI0F19866g. Reaction included due to orthology and bidirectional BLAST with S. cerevisiae gene, added by getModelFromHomology
- H+ [vacuole] + L-isoleucine [cytoplasm] => H+ [cytoplasm] + L-isoleucine [vacuole]. L-isoleucine transport, encoded by YALI0F30063g. PMID 11274162. Reaction included due to orthology and bidirectional BLAST with S. cerevisiae gene, added by getModelFromHomology
- (S)-lactate [extracellular] + H+ [extracellular] => (S)-lactate [cytoplasm] + H+ [cytoplasm]. L-lactate transport, encoded by YALI0C15488g or YALI0C21406g or YALI0D20108g or YALI0D24607g or YALI0E32901g. PMID 10198029.